Pentose and glucuronate interconversions in Streptococcus agalactiae LMG 15083
Subsystem of AGORA2 Streptococcus agalactiae LMG 15083, a genome-scale metabolic model of Streptococcus agalactiae LMG 15083, version 2.01. It holds 15 reactions and 20 genes.

reaction | equation | compartment | EC | gene rule | PMID
ABNTHL: D-Arabinonate hydro-lyase | D-Arabinonate <-> 2-Dehydro-3-deoxy-D-xylonate + Water | cytosol | - | WP_001270886.1 | -
ABTOXy: L-arabinitol:NADP oxidoreductase | L-arabinitol + Nicotinamide adenine dinucleotide phosphate <-> L-arabinose + proton + Nicotinamide adenine dinucleotide phosphate - reduced | cytosol | 1.1.1.21 | SAG0082_RS0100970 | -
ARAI: L-arabinose isomerase | L-arabinose <-> L-Ribulose | cytosol | 5.3.1.4 | SAG0082_RS0107685 or SAG0082_RS0107515 or WP_001294263.1 | -
GLRNTPT: ATP:D-galacturonate 1-phosphotransferase | ATP + D-Galacturonate <-> ADP + D-Galacturonate 1-phosphate | cytosol | - | udk | -
GUI1: glucuronate isomerase (D-glucuronate) | D-glucuronate <-> D-Fructuronate | cytosol | 5.3.1.12 | uxaC or SAG0082_RS0105205 | -
MANAO: Mannonate oxidoreductase | D-Mannonate + Nicotinamide adenine dinucleotide <-> D-Fructuronate + proton + Nicotinamide adenine dinucleotide - reduced | cytosol | 1.1.1.57 | SAG0082_RS0105195 | -
GUI2: glucuronate isomerase (D-galacturonate) | D-Galacturonate <-> D-Tagaturonate | cytosol | 5.3.1.12 | SAG0082_RS0105205 or uxaC | -
MNNH: D-mannonate hydrolyase | D-Mannonate -> 2-Dehydro-3-deoxy-D-gluconate + Water | cytosol | 4.2.1.8 | SAG0082_RS0105200 or QOR44_RS03345 | -
DDGLK: 2-dehydro-3-deoxygluconokinase | 2-Dehydro-3-deoxy-D-gluconate + ATP -> 2-Dehydro-3-deoxy-D-gluconate 6-phosphate + ADP + proton | cytosol | 2.7.1.178, 2.7.1.45 | SAG0082_RS0105225 or SAG0082_RS0110265 | -
RB5PE: L-ribulose-5-phosphate 3-epimerase | L-Ribulose 5-phosphate <-> L-Xylulose 5-phosphate | cytosol | 5.1.3.22, 5.-.-.- | 1105273.3.1602_38.peg | -
RBP4E: L-ribulose-phosphate 4-epimerase | L-Ribulose 5-phosphate <-> D-xylulose 5-phosphate(2-) | cytosol | 5.1.3.4 | SAG0082_RS0108375 or WP_001129979.1 | -
RMPA2: Rhamnulose-1-phosphate aldolase (xylulose-1-phosphate) | L-Xylulose 1-phosphate -> Dihydroxyacetone phosphate + glycolaldehyde | cytosol | 4.1.2.19 | SAG0082_RS0108320 | -
UCPGPT: UDP galactose:undecaprenyl-phosphate galactose phosphotransferase | Undecaprenyl phosphate + UDP-D-galactose(2-) <-> alpha-D-Galactosyl-diphosphoundecaprenol + UMP | cytosol | - | SAG0082_RS0104355 | -
UDPG46HL: UDP-glucose 4,6-hydro-lyase (UDP-4-dehydro-6-deoxy-D-glucose-forming) | UDPglucose <-> Water + UDP-4-dehydro-6-deoxy-D-glucose | cytosol | - | SAG0082_RS0105200 or QOR44_RS03345 | -
XYLI1: xylose isomerase | aldehydo-D-xylose <-> D-xylulose | cytosol | 5.3.1.5 | SAG0082_RS0104250 or QOR44_RS02235 | -